EMBL GEMs Klebsiella aerogenes KCTC 2190: Pyruvate metabolism
Organism: Klebsiella aerogenes KCTC 2190
13 reactions and 27 genes.
The model file names no subsystems; reactions are grouped by the subsystem or pathway that their identifiers have in BiGG, VMH, KEGG or MetaCyc, so a group may be only a fragment of its pathway.

reaction | equation | compartment | EC | gene rule | PMID
Acetate kinase | Acetate + ATP <=> Acetyl phosphate + ADP | cytosol | 2.7.2.15 | YP_004594586.1 or YP_004594737.1 or YP_004594822.1 or YP_004595066.1 | -
Phosphotransacetylase | Acetyl-CoA + Phosphate <=> Acetyl phosphate + CoA | cytosol | 2.3.1.8 | YP_004595067.1 | -
Acetyl-CoA synthetase | Acetate + ATP + CoA => Acetyl-CoA + AMP + Diphosphate | cytosol | 6.2.1.1 | YP_004591328.1 or YP_004591929.1 | -
Acetaldehyde dehydrogenase (acetylating) | Acetaldehyde + CoA + NAD+ <=> Acetyl-CoA + H+ + NADH | cytosol | 1.2.1.10 | YP_004592212.1 or YP_004593569.1 | -
Acetaldehyde dehydrogenase | Acetyl-CoA + 2 H+ + 2 NADH => CoA + Ethanol + 2 NAD+ | cytosol | - | YP_004593569.1 | -
Alcohol dehydrogenase (ethanol) | Ethanol + NAD+ <=> Acetaldehyde + H+ + NADH | cytosol | 1.1.1.71 | YP_004591698.1 or YP_004592210.1 or YP_004593569.1 or YP_004593905.1 or YP_004594138.1 or YP_004594249.1 | -
Alcohol dehydrogenase  reverse rxn  acetaldehyde   ethanol | Acetaldehyde + H+ + NADH => Ethanol + NAD+ | cytosol | 1.1.1.71 | YP_004593905.1 | -
(S)-Malate:(acceptor) oxidoreductase | FAD + L-Malate => FADH2 + Oxaloacetate | cytosol | 1.1.5.4 | YP_004593835.1 | -
Oxaloacetate decarboxylase | H+ + Oxaloacetate => CO2 + Pyruvate | cytosol | 4.1.1.3 | YP_004594738.1 | -
D-lactate dehydrogenase | D-Lactate + NAD+ <=> H+ + NADH + Pyruvate | cytosol | 1.1.1.28 | YP_004594301.1 or YP_004594938.1 | -
Pyruvate formate lyase | CoA + Pyruvate => Acetyl-CoA + Formate | cytosol | 2.3.1.54 | YP_004594585.1 or (YP_004590411.1 and YP_004593215.1) or (YP_004592208.1 and YP_004592209.1) or (YP_004593215.1 and YP_004593216.1) or (YP_004593215.1 and YP_004594585.1) or (YP_004590411.1 and YP_004593215.1 and YP_004593216.1) or (YP_004590411.1 and YP_004593215.1 and YP_004594585.1) | -
Pyruvate flavodoxin oxidoreductase | CoA + H+ + Pyruvate + Flavodoxin (oxidized) - obsolete => Acetyl-CoA + CO2 + Flavodoxin (reduced) - obsolete | cytosol | 1.2.7.-, 1.2.7.1 | (YP_004590778.1 and YP_004594304.1) or (YP_004593000.1 and YP_004594304.1) | -
Pyruvate synthase | CoA + 2 Flavodoxin semi oxidized + Pyruvate => Acetyl-CoA + CO2 + 2 Flavodoxin reduced + H+ | cytosol | - | (YP_004590778.1 and YP_004594304.1) or (YP_004593000.1 and YP_004594304.1) | -

Genes: YP_004592212.1, YP_004593569.1, YP_004594586.1, YP_004594737.1, YP_004594822.1, YP_004595066.1, YP_004591328.1, YP_004591929.1, YP_004593905.1, YP_004591698.1, YP_004592210.1, YP_004594138.1, YP_004594249.1, YP_004593835.1, YP_004594301.1, YP_004594938.1, YP_004594738.1, YP_004594585.1, YP_004590411.1, YP_004593215.1, YP_004592208.1, YP_004592209.1, YP_004593216.1, YP_004590778.1, YP_004594304.1, YP_004593000.1, YP_004595067.1